One subsystem of metabolic-reactions (AgileBioFoundry/synelcyc), a genome-scale metabolic model of an organism or community that the file does not name: 10 reactions.
The model file names no subsystems; reactions are grouped by the subsystem or pathway that their identifiers have in BiGG, VMH, KEGG or MetaCyc, so a group may be only a fragment of its pathway.

1. L-Glutamate racemase, EC 5.1.1.3
   L-glutamate -> D-glutamate  (CCO-CYTOSOL)
   Rhea 12816; KEGG R00260

2. UDP-N-acetylmuramoyl-L-alanine:D-glutamate ligase(ADP-forming), EC 6.3.2.9
   UDP-N-acetyl-alpha-D-muramoyl-L-alanine + D-glutamate + ATP -> H+ + UDP-N-acetyl-alpha-D-muramoyl-L-alanyl-D-glutamate + phosphate + ADP  (CCO-CYTOSOL)
   Rhea 16430; KEGG R02783

3. UDP-N-acetylmuramoyl-L-alanyl-D-glutamate:meso-2,6-, EC 6.3.2.13
   UDP-N-acetyl-alpha-D-muramoyl-L-alanyl-D-glutamate + meso-diaminopimelate + ATP -> H+ + UDP-N-acetyl-alpha-D-muramoyl-L-alanyl-gamma-D-glutamyl-meso-2,6-diaminopimelate + phosphate + ADP  (CCO-CYTOSOL)
   Rhea 23677; KEGG R02788

4. UDP-N-acetylmuramoyl-L-alanyl-D-glutamyl-meso-2,6-, EC 6.3.2.10
   UDP-N-acetyl-alpha-D-muramoyl-L-alanyl-gamma-D-glutamyl-meso-2,6-diaminopimelate + D-alanyl-D-alanine + ATP -> H+ + UDP-N-acetyl-alpha-D-muramoyl-L-alanyl-gamma-D-glutamyl-meso-2,6-diaminopimeloyl-D-alanyl-D-alanine + phosphate + ADP  (CCO-CYTOSOL)
   Rhea 28375; KEGG R04617

5. UDPMurAc(oyl-L-Ala-D-gamma-Glu-L-Lys-D-Ala-D-Ala):undecaprenyl-, EC 2.7.8.13
   UDP-N-acetyl-alpha-D-muramoyl-L-alanyl-gamma-D-glutamyl-meso-2,6-diaminopimeloyl-D-alanyl-D-alanine + di-trans,octa-cis-undecaprenyl phosphate -> undecaprenyldiphospho-N-acetylmuramoyl-L-alanyl-gamma-D-glutamyl-meso-2,6-diaminopimeloyl-D-alanyl-D-alanine + UMP  (CCO-CYTOSOL)
   Rhea 28387; KEGG R05630

6. UDP-N-acetyl-D-glucosamine:N-acetylmuramoyl-L-alanyl-D-glutamyl-meso-2,6-diaminopimelyl-D-alanyl-D-alanine-diphosphoundecaprenol 4-beta-N-acetylglucosaminlytransferase, EC 2.4.1.227
   undecaprenyldiphospho-N-acetylmuramoyl-L-alanyl-gamma-D-glutamyl-meso-2,6-diaminopimeloyl-D-alanyl-D-alanine + UDP-N-acetyl-alpha-D-glucosamine -> H+ + ditrans,octacis-undecaprenyldiphospho-N-acetyl-(N-acetylglucosaminyl)muramoyl-L-alanyl-gamma-D-glutamyl-meso-2,6-diaminopimeloyl-D-alanyl-D-alanine + UDP  (CCO-CYTOSOL)
   Rhea 31230; KEGG R05032

7. Phosphoenolpyruvate:UDP-N-acetyl-D-glucosamine, EC 2.5.1.7
   UDP-N-acetyl-alpha-D-glucosamine + phosphoenolpyruvate -> UDP-N-acetyl-alpha-D-glucosamine-enolpyruvate + phosphate  (CCO-CYTOSOL)
   Rhea 18682; KEGG R00660

8. UDP-N-acetylmuramate:NADP+ oxidoreductase, EC 1.3.1.98
   H+ + NADPH + UDP-N-acetyl-alpha-D-glucosamine-enolpyruvate -> NADP+ + UDP-N-acetyl-alpha-D-muramate  (CCO-CYTOSOL)
   Rhea 12250; KEGG R03192

9. UDP-N-acetylmuramate:L-alanine ligase (ADP-forming), EC 6.3.2.8
   L-alanine + UDP-N-acetyl-alpha-D-muramate + ATP -> H+ + UDP-N-acetyl-alpha-D-muramoyl-L-alanine + phosphate + ADP  (CCO-CYTOSOL)
   Rhea 23373; KEGG R03193

10. D-AlanineD-Alanine ligase (ADP-forming), EC 6.3.2.4
   2 D-alanine + ATP -> H+ + D-alanyl-D-alanine + phosphate + ADP  (CCO-CYTOSOL)
   Rhea 11224; KEGG R01150

Subsystem: peptidoglycan biosynthesis I (meso-diaminopimelate containing)